One subsystem of The Consensus Genome-Scale Metabolic Model of Yeast (hongzhonglu/digital_cell_course), a genome-scale metabolic model of an organism or community that the file does not name: 115 reactions and 25 genes.

1. acyl-CoA:sterol acyltransferase (oleoyl-CoA:episterol), ER membrane, EC 2.3.1.26
   oleoyl-CoA + episterol ⇌ CoA + episteryl oleate  (endoplasmic reticulum membrane)
   Genes: COBRAProtein118
   Evidence: PMID 10672016

2. acyl-CoA:sterol acyltransferase (oleoyl-CoA:ergosterol), ER membrane, EC 2.3.1.26
   oleoyl-CoA + ergosterol ⇌ CoA + ergosteryl oleate  (endoplasmic reticulum membrane)
   Genes: COBRAProtein118 or COBRAProtein753
   Evidence: PMID 10672016

3. acyl-CoA:sterol acyltransferase (oleoyl-CoA:fecosterol), ER membrane, EC 2.3.1.26
   oleoyl-CoA + fecosterol ⇌ CoA + fecosteryl oleate  (endoplasmic reticulum membrane)
   Genes: COBRAProtein118
   Evidence: PMID 10672016

4. acyl-CoA:sterol acyltransferase (oleoyl-CoA:lanosterol), ER membrane, EC 2.3.1.26
   oleoyl-CoA + lanosterol ⇌ CoA + lanosteryl oleate  (endoplasmic reticulum membrane)
   Genes: COBRAProtein118
   Evidence: PMID 10672016

5. acyl-CoA:sterol acyltransferase (oleoyl-CoA:zymosterol), ER membrane, EC 2.3.1.26
   oleoyl-CoA + zymosterol ⇌ CoA + zymosteryl oleate  (endoplasmic reticulum membrane)
   Genes: COBRAProtein118
   Evidence: PMID 10672016

6. acyl-CoA:sterol acyltransferase (palmitoleoyl-CoA:episterol), ER membrane, EC 2.3.1.26
   palmitoleoyl-CoA(4-) + episterol ⇌ CoA + episteryl palmitoleate  (endoplasmic reticulum membrane)
   Genes: COBRAProtein118
   Evidence: PMID 10672016

7. acyl-CoA:sterol acyltransferase (palmitoleoyl-CoA:ergosterol), ER membrane, EC 2.3.1.26
   palmitoleoyl-CoA(4-) + ergosterol ⇌ CoA + ergosteryl palmitoleate  (endoplasmic reticulum membrane)
   Genes: COBRAProtein118 or COBRAProtein753
   Evidence: PMID 10672016

8. acyl-CoA:sterol acyltransferase (palmitoleoyl-CoA:fecosterol), ER membrane, EC 2.3.1.26
   palmitoleoyl-CoA(4-) + fecosterol ⇌ CoA + fecosteryl palmitoleate  (endoplasmic reticulum membrane)
   Genes: COBRAProtein118
   Evidence: PMID 10672016

9. acyl-CoA:sterol acyltransferase (palmitoleoyl-CoA:lanosterol), ER membrane, EC 2.3.1.26
   palmitoleoyl-CoA(4-) + lanosterol ⇌ CoA + lanosteryl palmitoleate  (endoplasmic reticulum membrane)
   Genes: COBRAProtein118
   Evidence: PMID 10672016

10. acyl-CoA:sterol acyltransferase (palmitoleoyl-CoA:zymosterol), ER membrane, EC 2.3.1.26
   palmitoleoyl-CoA(4-) + zymosterol ⇌ CoA + zymosteryl palmitoleate  (endoplasmic reticulum membrane)
   Genes: COBRAProtein118
   Evidence: PMID 10672016

11. C-s24 sterol reductase, EC 1.3.1.71
   ergosta-5,7,22,24(28)-tetraen-3beta-ol + H+ + NADPH → ergosterol + NADP(+)  (endoplasmic reticulum)
   Genes: COBRAProtein306

12. lanosterol synthase, EC 5.4.99.7
   (S)-2,3-epoxysqualene → lanosterol  (cytoplasm)
   Genes: COBRAProtein409

13. cytochrome P450 lanosterol 14-alpha-demethylase (NADP), EC 1.14.13.70, 1.6.2.4
   2 H+ + lanosterol + 3 NADPH + 3 oxygen → 4,4-dimethyl-5alpha-cholesta-8,14,24-trien-3beta-ol + formate + 4 H2O + 3 NADP(+)  (cytoplasm)
   Genes: COBRAProtein394 and COBRAProtein403
   Evidence: PMID 10622712

14. C-14 sterol reductase, EC 1.3.1.70
   4,4-dimethyl-5alpha-cholesta-8,14,24-trien-3beta-ol + H+ + NADPH → 14-demethyllanosterol + NADP(+)  (cytoplasm)
   Genes: COBRAProtein743

15. C-4 sterol methyl oxidase (4,4-dimethylzymosterol), EC 1.14.13.72
   14-demethyllanosterol + 3 H+ + 3 NADPH + 3 oxygen → 4beta-methylzymosterol-4alpha-carboxylic acid + 4 H2O + 3 NADP(+)  (cytoplasm)
   Genes: COBRAProtein341

16. C-3 sterol dehydrogenase (4-methylzymosterol), EC 1.1.1.170
   4beta-methylzymosterol-4alpha-carboxylic acid + NAD → 3-dehydro-4-methylzymosterol + CO2 + H+ + NADH  (cytoplasm)
   Genes: COBRAProtein303

17. C-3 sterol keto reductase (4-methylzymosterol), EC 1.1.1.270
   3-dehydro-4-methylzymosterol + H+ + NADPH → 4alpha-methylzymosterol + NADP(+)  (cytoplasm)
   Genes: COBRAProtein598

18. C-4 methyl sterol oxidase, EC 1.14.13.72
   4alpha-methylzymosterol + H+ + NADPH + oxygen → H2O + NADP(+) + zymosterol intermediate 1a  (cytoplasm)
   Genes: COBRAProtein341

19. C-3 sterol dehydrogenase, EC 1.1.1.170
   NADP(+) + zymosterol intermediate 1c → CO2 + H+ + NADPH + zymosterol intermediate 2  (cytoplasm)
   Genes: COBRAProtein303
   Evidence: PMID 22194828

20. C-3 sterol keto reductase (zymosterol), EC 1.1.1.270
   H+ + NADPH + zymosterol intermediate 2 → NADP(+) + zymosterol  (cytoplasm)
   Genes: COBRAProtein598

21. S-adenosyl-methionine delta-24-sterol-c-methyltransferase, EC 2.1.1.41
   S-adenosyl-L-methionine + zymosterol → fecosterol + H+ + S-adenosyl-L-homocysteine  (cytoplasm)
   Genes: COBRAProtein650

22. C-8 sterol isomerase, EC 5.-.-.-
   fecosterol → episterol  (cytoplasm)
   Genes: COBRAProtein690

23. C-5 sterol desaturase, EC 1.14.19.20
   episterol + H+ + NADPH + oxygen → ergosta-5,7,24(28)-trien-3beta-ol + 2 H2O + NADP(+)  (cytoplasm)
   Genes: COBRAProtein591

24. C-22 sterol desaturase (NADP), EC 1.14.19.41
   ergosta-5,7,24(28)-trien-3beta-ol + H+ + NADPH + oxygen → ergosta-5,7,22,24(28)-tetraen-3beta-ol + 2 H2O + NADP(+)  (cytoplasm)
   Genes: COBRAProtein672

25. C-4 methyl sterol oxidase, EC 1.14.13.72
   H+ + NADPH + oxygen + zymosterol intermediate 1a → 2 H2O + NADP(+) + zymosterol intermediate 1b  (cytoplasm)
   Genes: COBRAProtein341

26. C-4 methyl sterol oxidase, EC 1.14.13.72
   H+ + NADPH + oxygen + zymosterol intermediate 1b → H2O + NADP(+) + zymosterol intermediate 1c  (cytoplasm)
   Genes: COBRAProtein341
   Evidence: PMID 22194828

27. squalene epoxidase (NAD), EC 1.14.14.17
   H+ + NADH + oxygen + squalene → (S)-2,3-epoxysqualene + H2O + NAD  (endoplasmic reticulum)
   Genes: COBRAProtein357
   Evidence: PMID 10622712

28. squalene epoxidase (NADP), EC 1.14.14.17
   H+ + NADPH + oxygen + squalene → (S)-2,3-epoxysqualene + H2O + NADP(+)  (endoplasmic reticulum)
   Genes: COBRAProtein357
   Evidence: PMID 10622712

29. squalene synthase, EC 2.5.1.21
   2 farnesyl diphosphate + H+ + NADPH → 2 diphosphate + NADP(+) + squalene  (cytoplasm)
   Genes: COBRAProtein426

30. 1-acyl-sn-glycerol-3-phosphate acyltransferase (1-16:0, 2-18:1), lipid particle, EC 2.3.1.51, 3.1.1.3
   oleoyl-CoA + 1-acyl-sn-glycerol 3-phosphate (16:0) → CoA + phosphatidate (1-16:0, 2-18:1)  (lipid particle)
   Genes: COBRAProtein129 or COBRAProtein569 or COBRAProtein793
   Evidence: PMID 22345606

31. 1-acyl-sn-glycerol-3-phosphate acyltransferase (1-16:1, 2-18:1), lipid particle, EC 2.3.1.51, 3.1.1.3
   oleoyl-CoA + 1-acyl-sn-glycerol 3-phosphate (16:1) → CoA + phosphatidate (1-16:1, 2-18:1)  (lipid particle)
   Genes: COBRAProtein129 or COBRAProtein569 or COBRAProtein793
   Evidence: PMID 22345606

32. 1-acyl-sn-glycerol-3-phosphate acyltransferase (1-18:0, 2-18:1), lipid particle, EC 2.3.1.51, 3.1.1.3
   oleoyl-CoA + 1-acyl-sn-glycerol 3-phosphate (18:0) → CoA + phosphatidate (1-18:0, 2-18:1)  (lipid particle)
   Genes: COBRAProtein129 or COBRAProtein569 or COBRAProtein793
   Evidence: PMID 22345606

33. 1-acyl-sn-glycerol-3-phosphate acyltransferase (1-18:1, 2-18:1), lipid particle, EC 2.3.1.51, 3.1.1.3
   oleoyl-CoA + 1-acyl-sn-glycerol 3-phosphate (18:1) → CoA + phosphatidate (1-18:1, 2-18:1)  (lipid particle)
   Genes: COBRAProtein129 or COBRAProtein569 or COBRAProtein793
   Evidence: PMID 22345606

34. diacylglycerol acyltransferase (1-16:0, 2-16:1, 3-16:0), ER membrane, EC 2.3.1.20, 2.3.1.22, 2.3.1.26
   palmitoyl-CoA + diglyceride (1-16:0, 2-16:1) → CoA + triglyceride (1-16:0, 2-16:1, 3-16:0)  (endoplasmic reticulum membrane)
   Genes: COBRAProtein118 or COBRAProtein753 or COBRAProtein823
   Evidence: PMID 22345606

35. diacylglycerol acyltransferase (1-16:0, 2-18:1, 3-16:0), ER membrane, EC 2.3.1.20, 2.3.1.22, 2.3.1.26
   palmitoyl-CoA + diglyceride (1-16:0, 2-18:1) → CoA + triglyceride (1-16:0, 2-18:1, 3-16:0)  (endoplasmic reticulum membrane)
   Genes: COBRAProtein118 or COBRAProtein753 or COBRAProtein823
   Evidence: PMID 22345606

36. diacylglycerol acyltransferase (1-16:1, 2-16:1, 3-16:0), ER membrane, EC 2.3.1.20, 2.3.1.22, 2.3.1.26
   palmitoyl-CoA + diglyceride (1-16:1, 2-16:1) → CoA + triglyceride (1-16:1, 2-16:1, 3-16:0)  (endoplasmic reticulum membrane)
   Genes: COBRAProtein118 or COBRAProtein753 or COBRAProtein823
   Evidence: PMID 22345606

37. diacylglycerol acyltransferase (1-16:1, 2-18:1, 3-16:0), ER membrane, EC 2.3.1.20, 2.3.1.22, 2.3.1.26
   palmitoyl-CoA + diglyceride (1-16:1, 2-18:1) → CoA + triglyceride (1-16:1, 2-18:1, 3-16:0)  (endoplasmic reticulum membrane)
   Genes: COBRAProtein118 or COBRAProtein753 or COBRAProtein823
   Evidence: PMID 22345606

38. diacylglycerol acyltransferase (1-18:0, 2-16:1, 3-16:0), ER membrane, EC 2.3.1.20, 2.3.1.22, 2.3.1.26
   palmitoyl-CoA + diglyceride (1-18:0, 2-16:1) → CoA + triglyceride (1-18:0, 2-16:1, 3-16:0)  (endoplasmic reticulum membrane)
   Genes: COBRAProtein118 or COBRAProtein753 or COBRAProtein823
   Evidence: PMID 22345606

39. diacylglycerol acyltransferase (1-18:0, 2-18:1, 3-16:0), ER membrane, EC 2.3.1.20, 2.3.1.22, 2.3.1.26
   palmitoyl-CoA + diglyceride (1-18:0, 2-18:1) → CoA + triglyceride (1-18:0, 2-18:1, 3-16:0)  (endoplasmic reticulum membrane)
   Genes: COBRAProtein118 or COBRAProtein753 or COBRAProtein823
   Evidence: PMID 22345606

40. diacylglycerol acyltransferase (1-18:1, 2-16:1, 3-16:0), ER membrane, EC 2.3.1.20, 2.3.1.22, 2.3.1.26
   palmitoyl-CoA + diglyceride (1-18:1, 2-16:1) → CoA + triglyceride (1-18:1, 2-16:1, 3-16:0)  (endoplasmic reticulum membrane)
   Genes: COBRAProtein118 or COBRAProtein753 or COBRAProtein823
   Evidence: PMID 22345606

41. diacylglycerol acyltransferase (1-18:1, 2-18:1, 3-16:0), ER membrane, EC 2.3.1.20, 2.3.1.22, 2.3.1.26
   palmitoyl-CoA + diglyceride (1-18:1, 2-18:1) → CoA + triglyceride (1-18:1, 2-18:1, 3-16:0)  (endoplasmic reticulum membrane)
   Genes: COBRAProtein118 or COBRAProtein753 or COBRAProtein823
   Evidence: PMID 22345606

42. diacylglycerol acyltransferase (1-16:0, 2-16:1, 3-16:1), ER membrane, EC 2.3.1.20, 2.3.1.22, 2.3.1.26
   palmitoleoyl-CoA(4-) + diglyceride (1-16:0, 2-16:1) → CoA + triglyceride (1-16:0, 2-16:1, 3-16:1)  (endoplasmic reticulum membrane)
   Genes: COBRAProtein118 or COBRAProtein753 or COBRAProtein823
   Evidence: PMID 22345606

43. diacylglycerol acyltransferase (1-16:0, 2-18:1, 3-16:1), ER membrane, EC 2.3.1.20, 2.3.1.22, 2.3.1.26
   palmitoleoyl-CoA(4-) + diglyceride (1-16:0, 2-18:1) → CoA + triglyceride (1-16:0, 2-18:1, 3-16:1)  (endoplasmic reticulum membrane)
   Genes: COBRAProtein118 or COBRAProtein753 or COBRAProtein823
   Evidence: PMID 22345606

44. diacylglycerol acyltransferase (1-16:1, 2-16:1, 3-16:1), ER membrane, EC 2.3.1.20, 2.3.1.22, 2.3.1.26
   palmitoleoyl-CoA(4-) + diglyceride (1-16:1, 2-16:1) → CoA + triglyceride (1-16:1, 2-16:1, 3-16:1)  (endoplasmic reticulum membrane)
   Genes: COBRAProtein118 or COBRAProtein753 or COBRAProtein823
   Evidence: PMID 22345606

45. diacylglycerol acyltransferase (1-16:1, 2-18:1, 3-16:1), ER membrane, EC 2.3.1.20, 2.3.1.22, 2.3.1.26
   palmitoleoyl-CoA(4-) + diglyceride (1-16:1, 2-18:1) → CoA + triglyceride (1-16:1, 2-18:1, 3-16:1)  (endoplasmic reticulum membrane)
   Genes: COBRAProtein118 or COBRAProtein753 or COBRAProtein823
   Evidence: PMID 22345606

46. diacylglycerol acyltransferase (1-18:0, 2-16:1, 3-16:1), ER membrane, EC 2.3.1.20, 2.3.1.22, 2.3.1.26
   palmitoleoyl-CoA(4-) + diglyceride (1-18:0, 2-16:1) → CoA + triglyceride (1-18:0, 2-16:1, 3-16:1)  (endoplasmic reticulum membrane)
   Genes: COBRAProtein118 or COBRAProtein753 or COBRAProtein823
   Evidence: PMID 22345606

47. diacylglycerol acyltransferase (1-18:0, 2-18:1, 3-16:1), ER membrane, EC 2.3.1.20, 2.3.1.22, 2.3.1.26
   palmitoleoyl-CoA(4-) + diglyceride (1-18:0, 2-18:1) → CoA + triglyceride (1-18:0, 2-18:1, 3-16:1)  (endoplasmic reticulum membrane)
   Genes: COBRAProtein118 or COBRAProtein753 or COBRAProtein823
   Evidence: PMID 22345606

48. diacylglycerol acyltransferase (1-18:1, 2-16:1, 3-16:1), ER membrane, EC 2.3.1.20, 2.3.1.22, 2.3.1.26
   palmitoleoyl-CoA(4-) + diglyceride (1-18:1, 2-16:1) → CoA + triglyceride (1-18:1, 2-16:1, 3-16:1)  (endoplasmic reticulum membrane)
   Genes: COBRAProtein118 or COBRAProtein753 or COBRAProtein823
   Evidence: PMID 22345606

49. diacylglycerol acyltransferase (1-18:1, 2-18:1, 3-16:1), ER membrane, EC 2.3.1.20, 2.3.1.22, 2.3.1.26
   palmitoleoyl-CoA(4-) + diglyceride (1-18:1, 2-18:1) → CoA + triglyceride (1-18:1, 2-18:1, 3-16:1)  (endoplasmic reticulum membrane)
   Genes: COBRAProtein118 or COBRAProtein753 or COBRAProtein823
   Evidence: PMID 22345606

50. diacylglycerol acyltransferase (1-16:0, 2-16:1, 3-18:0), ER membrane, EC 2.3.1.20, 2.3.1.22, 2.3.1.26
   stearoyl-CoA + diglyceride (1-16:0, 2-16:1) → CoA + triglyceride (1-16:0, 2-16:1, 3-18:0)  (endoplasmic reticulum membrane)
   Genes: COBRAProtein118 or COBRAProtein753 or COBRAProtein823
   Evidence: PMID 22345606

51. diacylglycerol acyltransferase (1-16:0, 2-18:1, 3-18:0), ER membrane, EC 2.3.1.20, 2.3.1.22, 2.3.1.26
   stearoyl-CoA + diglyceride (1-16:0, 2-18:1) → CoA + triglyceride (1-16:0, 2-18:1, 3-18:0)  (endoplasmic reticulum membrane)
   Genes: COBRAProtein118 or COBRAProtein753 or COBRAProtein823
   Evidence: PMID 22345606

52. diacylglycerol acyltransferase (1-16:1, 2-16:1, 3-18:0), ER membrane, EC 2.3.1.20, 2.3.1.22, 2.3.1.26
   stearoyl-CoA + diglyceride (1-16:1, 2-16:1) → CoA + triglyceride (1-16:1, 2-16:1, 3-18:0)  (endoplasmic reticulum membrane)
   Genes: COBRAProtein118 or COBRAProtein753 or COBRAProtein823
   Evidence: PMID 22345606

53. diacylglycerol acyltransferase (1-16:1, 2-18:1, 3-18:0), ER membrane, EC 2.3.1.20, 2.3.1.22, 2.3.1.26
   stearoyl-CoA + diglyceride (1-16:1, 2-18:1) → CoA + triglyceride (1-16:1, 2-18:1, 3-18:0)  (endoplasmic reticulum membrane)
   Genes: COBRAProtein118 or COBRAProtein753 or COBRAProtein823
   Evidence: PMID 22345606

54. diacylglycerol acyltransferase (1-18:0, 2-16:1, 3-18:0), ER membrane, EC 2.3.1.20, 2.3.1.22, 2.3.1.26
   stearoyl-CoA + diglyceride (1-18:0, 2-16:1) → CoA + triglyceride (1-18:0, 2-16:1, 3-18:0)  (endoplasmic reticulum membrane)
   Genes: COBRAProtein118 or COBRAProtein753 or COBRAProtein823
   Evidence: PMID 22345606

55. diacylglycerol acyltransferase (1-18:0, 2-18:1, 3-18:0), ER membrane, EC 2.3.1.20, 2.3.1.22, 2.3.1.26
   stearoyl-CoA + diglyceride (1-18:0, 2-18:1) → CoA + triglyceride (1-18:0, 2-18:1, 3-18:0)  (endoplasmic reticulum membrane)
   Genes: COBRAProtein118 or COBRAProtein753 or COBRAProtein823
   Evidence: PMID 22345606

56. diacylglycerol acyltransferase (1-18:1, 2-16:1, 3-18:0), ER membrane, EC 2.3.1.20, 2.3.1.22, 2.3.1.26
   stearoyl-CoA + diglyceride (1-18:1, 2-16:1) → CoA + triglyceride (1-18:1, 2-16:1, 3-18:0)  (endoplasmic reticulum membrane)
   Genes: COBRAProtein118 or COBRAProtein753 or COBRAProtein823
   Evidence: PMID 22345606

57. diacylglycerol acyltransferase (1-18:1, 2-18:1, 3-18:0), ER membrane, EC 2.3.1.20, 2.3.1.22, 2.3.1.26
   stearoyl-CoA + diglyceride (1-18:1, 2-18:1) → CoA + triglyceride (1-18:1, 2-18:1, 3-18:0)  (endoplasmic reticulum membrane)
   Genes: COBRAProtein118 or COBRAProtein753 or COBRAProtein823
   Evidence: PMID 22345606

58. diacylglycerol acyltransferase (1-16:0, 2-16:1, 3-18:1), ER membrane, EC 2.3.1.20, 2.3.1.22, 2.3.1.26
   oleoyl-CoA + diglyceride (1-16:0, 2-16:1) → CoA + triglyceride (1-16:0, 2-16:1, 3-18:1)  (endoplasmic reticulum membrane)
   Genes: COBRAProtein118 or COBRAProtein753 or COBRAProtein823
   Evidence: PMID 22345606

59. diacylglycerol acyltransferase (1-16:0, 2-18:1, 3-18:1), ER membrane, EC 2.3.1.20, 2.3.1.22, 2.3.1.26
   oleoyl-CoA + diglyceride (1-16:0, 2-18:1) → CoA + triglyceride (1-16:0, 2-18:1, 3-18:1)  (endoplasmic reticulum membrane)
   Genes: COBRAProtein118 or COBRAProtein753 or COBRAProtein823
   Evidence: PMID 22345606

60. diacylglycerol acyltransferase (1-16:1, 2-16:1, 3-18:1), ER membrane, EC 2.3.1.20, 2.3.1.22, 2.3.1.26
   oleoyl-CoA + diglyceride (1-16:1, 2-16:1) → CoA + triglyceride (1-16:1, 2-16:1, 3-18:1)  (endoplasmic reticulum membrane)
   Genes: COBRAProtein118 or COBRAProtein753 or COBRAProtein823
   Evidence: PMID 22345606

61. diacylglycerol acyltransferase (1-16:1, 2-18:1, 3-18:1), ER membrane, EC 2.3.1.20, 2.3.1.22, 2.3.1.26
   oleoyl-CoA + diglyceride (1-16:1, 2-18:1) → CoA + triglyceride (1-16:1, 2-18:1, 3-18:1)  (endoplasmic reticulum membrane)
   Genes: COBRAProtein118 or COBRAProtein753 or COBRAProtein823
   Evidence: PMID 22345606

62. diacylglycerol acyltransferase (1-18:0, 2-16:1, 3-18:1), ER membrane, EC 2.3.1.20, 2.3.1.22, 2.3.1.26
   oleoyl-CoA + diglyceride (1-18:0, 2-16:1) → CoA + triglyceride (1-18:0, 2-16:1, 3-18:1)  (endoplasmic reticulum membrane)
   Genes: COBRAProtein118 or COBRAProtein753 or COBRAProtein823
   Evidence: PMID 22345606

63. diacylglycerol acyltransferase (1-18:0, 2-18:1, 3-18:1), ER membrane, EC 2.3.1.20, 2.3.1.22, 2.3.1.26
   oleoyl-CoA + diglyceride (1-18:0, 2-18:1) → CoA + triglyceride (1-18:0, 2-18:1, 3-18:1)  (endoplasmic reticulum membrane)
   Genes: COBRAProtein118 or COBRAProtein753 or COBRAProtein823
   Evidence: PMID 22345606

64. diacylglycerol acyltransferase (1-18:1, 2-16:1, 3-18:1), ER membrane, EC 2.3.1.20, 2.3.1.22, 2.3.1.26
   oleoyl-CoA + diglyceride (1-18:1, 2-16:1) → CoA + triglyceride (1-18:1, 2-16:1, 3-18:1)  (endoplasmic reticulum membrane)
   Genes: COBRAProtein118 or COBRAProtein753 or COBRAProtein823
   Evidence: PMID 22345606

65. diacylglycerol acyltransferase (1-18:1, 2-18:1, 3-18:1), ER membrane, EC 2.3.1.20, 2.3.1.22, 2.3.1.26
   oleoyl-CoA + diglyceride (1-18:1, 2-18:1) → CoA + triglyceride (1-18:1, 2-18:1, 3-18:1)  (endoplasmic reticulum membrane)
   Genes: COBRAProtein118 or COBRAProtein753 or COBRAProtein823
   Evidence: PMID 22345606

66. ergosteryl ester hydrolase (16:1), lipid particle, EC 3.1.1.13
   ergosteryl palmitoleate + H2O → ergosterol + H+ + palmitoleate  (lipid particle)
   Genes: COBRAProtein540 or COBRAProtein571
   Evidence: PMID 16835446, 14640980

67. ergosteryl ester hydrolase (18:1), lipid particle, EC 3.1.1.13
   H2O + ergosteryl oleate → ergosterol + H+ + oleate  (lipid particle)
   Genes: COBRAProtein540 or COBRAProtein571
   Evidence: PMID 16835446, 14640980

68. TAG lipase (1-16:0, 2-16:1, 3-16:0), lipid particle, EC 3.1.1.-, 3.1.1.3
   triglyceride (1-16:0, 2-16:1, 3-16:0) + H2O → H+ + palmitate + diglyceride (1-16:0, 2-16:1)  (lipid particle)
   Genes: COBRAProtein78 or COBRAProtein569 or COBRAProtein713 or COBRAProtein793 or COBRAProtein957
   Evidence: PMID 22345606

69. TAG lipase (1-16:0, 2-16:1, 3-16:1), lipid particle, EC 3.1.1.-, 3.1.1.3
   triglyceride (1-16:0, 2-16:1, 3-16:1) + H2O → H+ + palmitoleate + diglyceride (1-16:0, 2-16:1)  (lipid particle)
   Genes: COBRAProtein78 or COBRAProtein569 or COBRAProtein713 or COBRAProtein793
   Evidence: PMID 22345606

70. TAG lipase (1-16:0, 2-16:1, 3-18:0), lipid particle, EC 3.1.1.-, 3.1.1.3
   triglyceride (1-16:0, 2-16:1, 3-18:0) + H2O → H+ + stearate + diglyceride (1-16:0, 2-16:1)  (lipid particle)
   Genes: COBRAProtein78 or COBRAProtein569 or COBRAProtein713 or COBRAProtein793
   Evidence: PMID 22345606

71. TAG lipase (1-16:0, 2-16:1, 3-18:1), lipid particle, EC 3.1.1.-, 3.1.1.3
   triglyceride (1-16:0, 2-16:1, 3-18:1) + H2O → H+ + oleate + diglyceride (1-16:0, 2-16:1)  (lipid particle)
   Genes: COBRAProtein78 or COBRAProtein569 or COBRAProtein713 or COBRAProtein793
   Evidence: PMID 22345606

72. TAG lipase (1-16:1, 2-16:1, 3-16:0), lipid particle, EC 3.1.1.-, 3.1.1.3
   triglyceride (1-16:1, 2-16:1, 3-16:0) + H2O → H+ + palmitate + diglyceride (1-16:1, 2-16:1)  (lipid particle)
   Genes: COBRAProtein78 or COBRAProtein569 or COBRAProtein713 or COBRAProtein793
   Evidence: PMID 22345606

73. TAG lipase (1-16:1, 2-16:1, 3-16:1), lipid particle, EC 3.1.1.-, 3.1.1.3
   triglyceride (1-16:1, 2-16:1, 3-16:1) + H2O → H+ + palmitoleate + diglyceride (1-16:1, 2-16:1)  (lipid particle)
   Genes: COBRAProtein78 or COBRAProtein569 or COBRAProtein713 or COBRAProtein793
   Evidence: PMID 22345606

74. TAG lipase (1-16:1, 2-16:1, 3-18:0), lipid particle, EC 3.1.1.-, 3.1.1.3
   triglyceride (1-16:1, 2-16:1, 3-18:0) + H2O → H+ + stearate + diglyceride (1-16:1, 2-16:1)  (lipid particle)
   Genes: COBRAProtein78 or COBRAProtein569 or COBRAProtein713 or COBRAProtein793
   Evidence: PMID 22345606

75. TAG lipase (1-16:1, 2-16:1, 3-18:1), lipid particle, EC 3.1.1.-, 3.1.1.3
   triglyceride (1-16:1, 2-16:1, 3-18:1) + H2O → H+ + oleate + diglyceride (1-16:1, 2-16:1)  (lipid particle)
   Genes: COBRAProtein78 or COBRAProtein569 or COBRAProtein713 or COBRAProtein793
   Evidence: PMID 22345606

76. TAG lipase (1-18:0, 2-16:1, 3-16:0), lipid particle, EC 3.1.1.-, 3.1.1.3
   triglyceride (1-18:0, 2-16:1, 3-16:0) + H2O → H+ + palmitate + diglyceride (1-18:0, 2-16:1)  (lipid particle)
   Genes: COBRAProtein78 or COBRAProtein569 or COBRAProtein713 or COBRAProtein793
   Evidence: PMID 22345606

77. TAG lipase (1-18:0, 2-16:1, 3-16:1), lipid particle, EC 3.1.1.-, 3.1.1.3
   triglyceride (1-18:0, 2-16:1, 3-16:1) + H2O → H+ + palmitoleate + diglyceride (1-18:0, 2-16:1)  (lipid particle)
   Genes: COBRAProtein78 or COBRAProtein569 or COBRAProtein713 or COBRAProtein793
   Evidence: PMID 22345606

78. TAG lipase (1-18:0, 2-16:1, 3-18:0), lipid particle, EC 3.1.1.-, 3.1.1.3
   triglyceride (1-18:0, 2-16:1, 3-18:0) + H2O → H+ + stearate + diglyceride (1-18:0, 2-16:1)  (lipid particle)
   Genes: COBRAProtein78 or COBRAProtein569 or COBRAProtein713 or COBRAProtein793
   Evidence: PMID 22345606

79. TAG lipase (1-18:0, 2-16:1, 3-18:1), lipid particle, EC 3.1.1.-, 3.1.1.3
   triglyceride (1-18:0, 2-16:1, 3-18:1) + H2O → H+ + oleate + diglyceride (1-18:0, 2-16:1)  (lipid particle)
   Genes: COBRAProtein78 or COBRAProtein569 or COBRAProtein713 or COBRAProtein793
   Evidence: PMID 22345606

80. TAG lipase (1-18:1, 2-16:1, 3-16:0), lipid particle, EC 3.1.1.-, 3.1.1.3
   triglyceride (1-18:1, 2-16:1, 3-16:0) + H2O → H+ + palmitate + diglyceride (1-18:1, 2-16:1)  (lipid particle)
   Genes: COBRAProtein78 or COBRAProtein569 or COBRAProtein713 or COBRAProtein793
   Evidence: PMID 22345606

81. TAG lipase (1-18:1, 2-16:1, 3-16:1), lipid particle, EC 3.1.1.-, 3.1.1.3
   triglyceride (1-18:1, 2-16:1, 3-16:1) + H2O → H+ + palmitoleate + diglyceride (1-18:1, 2-16:1)  (lipid particle)
   Genes: COBRAProtein78 or COBRAProtein569 or COBRAProtein713 or COBRAProtein793
   Evidence: PMID 22345606

82. TAG lipase (1-18:1, 2-16:1, 3-18:0), lipid particle, EC 3.1.1.-, 3.1.1.3
   triglyceride (1-18:1, 2-16:1, 3-18:0) + H2O → H+ + stearate + diglyceride (1-18:1, 2-16:1)  (lipid particle)
   Genes: COBRAProtein78 or COBRAProtein569 or COBRAProtein713 or COBRAProtein793
   Evidence: PMID 22345606

83. TAG lipase (1-18:1, 2-16:1, 3-18:1), lipid particle, EC 3.1.1.-, 3.1.1.3
   triglyceride (1-18:1, 2-16:1, 3-18:1) + H2O → H+ + oleate + diglyceride (1-18:1, 2-16:1)  (lipid particle)
   Genes: COBRAProtein78 or COBRAProtein569 or COBRAProtein713 or COBRAProtein793
   Evidence: PMID 22345606

84. TAG lipase (1-16:0, 2-18:1, 3-16:0), lipid particle, EC 3.1.1.-, 3.1.1.3
   triglyceride (1-16:0, 2-18:1, 3-16:0) + H2O → H+ + palmitate + diglyceride (1-16:0, 2-18:1)  (lipid particle)
   Genes: COBRAProtein78 or COBRAProtein569 or COBRAProtein713 or COBRAProtein793
   Evidence: PMID 22345606

85. TAG lipase (1-16:0, 2-18:1, 3-16:1), lipid particle, EC 3.1.1.-, 3.1.1.3
   triglyceride (1-16:0, 2-18:1, 3-16:1) + H2O → H+ + palmitoleate + diglyceride (1-16:0, 2-18:1)  (lipid particle)
   Genes: COBRAProtein78 or COBRAProtein569 or COBRAProtein713 or COBRAProtein793
   Evidence: PMID 22345606

86. TAG lipase (1-16:0, 2-18:1, 3-18:0), lipid particle, EC 3.1.1.-, 3.1.1.3
   triglyceride (1-16:0, 2-18:1, 3-18:0) + H2O → H+ + stearate + diglyceride (1-16:0, 2-18:1)  (lipid particle)
   Genes: COBRAProtein78 or COBRAProtein569 or COBRAProtein713 or COBRAProtein793
   Evidence: PMID 22345606

87. TAG lipase (1-16:0, 2-18:1, 3-18:1), lipid particle, EC 3.1.1.-, 3.1.1.3
   triglyceride (1-16:0, 2-18:1, 3-18:1) + H2O → H+ + oleate + diglyceride (1-16:0, 2-18:1)  (lipid particle)
   Genes: COBRAProtein78 or COBRAProtein569 or COBRAProtein713 or COBRAProtein793
   Evidence: PMID 22345606

88. TAG lipase (1-16:1, 2-18:1, 3-16:0), lipid particle, EC 3.1.1.-, 3.1.1.3
   triglyceride (1-16:1, 2-18:1, 3-16:0) + H2O → H+ + palmitate + diglyceride (1-16:1, 2-18:1)  (lipid particle)
   Genes: COBRAProtein78 or COBRAProtein569 or COBRAProtein713 or COBRAProtein793
   Evidence: PMID 22345606

89. TAG lipase (1-16:1, 2-18:1, 3-16:1), lipid particle, EC 3.1.1.-, 3.1.1.3
   triglyceride (1-16:1, 2-18:1, 3-16:1) + H2O → H+ + palmitoleate + diglyceride (1-16:1, 2-18:1)  (lipid particle)
   Genes: COBRAProtein78 or COBRAProtein569 or COBRAProtein713 or COBRAProtein793
   Evidence: PMID 22345606

90. TAG lipase (1-16:1, 2-18:1, 3-18:0), lipid particle, EC 3.1.1.-, 3.1.1.3
   triglyceride (1-16:1, 2-18:1, 3-18:0) + H2O → H+ + stearate + diglyceride (1-16:1, 2-18:1)  (lipid particle)
   Genes: COBRAProtein78 or COBRAProtein569 or COBRAProtein713 or COBRAProtein793
   Evidence: PMID 22345606

91. TAG lipase (1-16:1, 2-18:1, 3-18:1), lipid particle, EC 3.1.1.-, 3.1.1.3
   triglyceride (1-16:1, 2-18:1, 3-18:1) + H2O → H+ + oleate + diglyceride (1-16:1, 2-18:1)  (lipid particle)
   Genes: COBRAProtein78 or COBRAProtein569 or COBRAProtein713 or COBRAProtein793
   Evidence: PMID 22345606

92. TAG lipase (1-18:0, 2-18:1, 3-16:0), lipid particle, EC 3.1.1.-, 3.1.1.3
   triglyceride (1-18:0, 2-18:1, 3-16:0) + H2O → H+ + palmitate + diglyceride (1-18:0, 2-18:1)  (lipid particle)
   Genes: COBRAProtein78 or COBRAProtein569 or COBRAProtein713 or COBRAProtein793
   Evidence: PMID 22345606

93. TAG lipase (1-18:0, 2-18:1, 3-16:1), lipid particle, EC 3.1.1.-, 3.1.1.3
   triglyceride (1-18:0, 2-18:1, 3-16:1) + H2O → H+ + palmitoleate + diglyceride (1-18:0, 2-18:1)  (lipid particle)
   Genes: COBRAProtein78 or COBRAProtein569 or COBRAProtein713 or COBRAProtein793
   Evidence: PMID 22345606

94. TAG lipase (1-18:0, 2-18:1, 3-18:0), lipid particle, EC 3.1.1.-, 3.1.1.3
   triglyceride (1-18:0, 2-18:1, 3-18:0) + H2O → H+ + stearate + diglyceride (1-18:0, 2-18:1)  (lipid particle)
   Genes: COBRAProtein78 or COBRAProtein569 or COBRAProtein713 or COBRAProtein793
   Evidence: PMID 22345606

95. TAG lipase (1-18:0, 2-18:1, 3-18:1), lipid particle, EC 3.1.1.-, 3.1.1.3
   triglyceride (1-18:0, 2-18:1, 3-18:1) + H2O → H+ + oleate + diglyceride (1-18:0, 2-18:1)  (lipid particle)
   Genes: COBRAProtein78 or COBRAProtein569 or COBRAProtein713 or COBRAProtein793
   Evidence: PMID 22345606

96. TAG lipase (1-18:1, 2-18:1, 3-16:0), lipid particle, EC 3.1.1.-, 3.1.1.3
   triglyceride (1-18:1, 2-18:1, 3-16:0) + H2O → H+ + palmitate + diglyceride (1-18:1, 2-18:1)  (lipid particle)
   Genes: COBRAProtein78 or COBRAProtein569 or COBRAProtein713 or COBRAProtein793
   Evidence: PMID 22345606

97. TAG lipase (1-18:1, 2-18:1, 3-16:1), lipid particle, EC 3.1.1.-, 3.1.1.3
   triglyceride (1-18:1, 2-18:1, 3-16:1) + H2O → H+ + palmitoleate + diglyceride (1-18:1, 2-18:1)  (lipid particle)
   Genes: COBRAProtein78 or COBRAProtein569 or COBRAProtein713 or COBRAProtein793
   Evidence: PMID 22345606

98. TAG lipase (1-18:1, 2-18:1, 3-18:0), lipid particle, EC 3.1.1.-, 3.1.1.3
   triglyceride (1-18:1, 2-18:1, 3-18:0) + H2O → H+ + stearate + diglyceride (1-18:1, 2-18:1)  (lipid particle)
   Genes: COBRAProtein78 or COBRAProtein569 or COBRAProtein713 or COBRAProtein793
   Evidence: PMID 22345606

99. TAG lipase (1-18:1, 2-18:1, 3-18:1), lipid particle, EC 3.1.1.-, 3.1.1.3
   triglyceride (1-18:1, 2-18:1, 3-18:1) + H2O → H+ + oleate + diglyceride (1-18:1, 2-18:1)  (lipid particle)
   Genes: COBRAProtein78 or COBRAProtein569 or COBRAProtein713 or COBRAProtein793
   Evidence: PMID 22345606

100. PC phospholipase A2 (1-16:0, 2-16:1), lipid particle, EC 3.1.1.3
   H2O + phosphatidylcholine (1-16:0, 2-16:1) → H+ + palmitoleate + 1-acylglycerophosphocholine (16:0)  (lipid particle)
   Genes: COBRAProtein569
   Evidence: PMID 22345606

101. PC phospholipase A2 (1-16:1, 2-16:1), lipid particle, EC 3.1.1.3
   H2O + phosphatidylcholine (1-16:1, 2-16:1) → H+ + palmitoleate + 1-acylglycerophosphocholine (16:1)  (lipid particle)
   Genes: COBRAProtein569
   Evidence: PMID 22345606

102. PC phospholipase A2 (1-18:0, 2-16:1), lipid particle, EC 3.1.1.3
   H2O + phosphatidylcholine (1-18:0, 2-16:1) → H+ + palmitoleate + 1-acylglycerophosphocholine (18:0)  (lipid particle)
   Genes: COBRAProtein569
   Evidence: PMID 22345606

103. PC phospholipase A2 (1-18:1, 2-16:1), lipid particle, EC 3.1.1.3
   H2O + phosphatidylcholine (1-18:1, 2-16:1) → H+ + palmitoleate + 1-acylglycerophosphocholine (18:1)  (lipid particle)
   Genes: COBRAProtein569
   Evidence: PMID 22345606

104. PC phospholipase A2 (1-16:0, 2-18:1), lipid particle, EC 3.1.1.3
   H2O + phosphatidylcholine (1-16:0, 2-18:1) → H+ + oleate + 1-acylglycerophosphocholine (16:0)  (lipid particle)
   Genes: COBRAProtein569
   Evidence: PMID 22345606

105. PC phospholipase A2 (1-16:1, 2-18:1), lipid particle, EC 3.1.1.3
   H2O + phosphatidylcholine (1-16:1, 2-18:1) → H+ + oleate + 1-acylglycerophosphocholine (16:1)  (lipid particle)
   Genes: COBRAProtein569
   Evidence: PMID 22345606

106. PC phospholipase A2 (1-18:0, 2-18:1), lipid particle, EC 3.1.1.3
   H2O + phosphatidylcholine (1-18:0, 2-18:1) → H+ + oleate + 1-acylglycerophosphocholine (18:0)  (lipid particle)
   Genes: COBRAProtein569
   Evidence: PMID 22345606

107. PC phospholipase A2 (1-18:1, 2-18:1), lipid particle, EC 3.1.1.3
   H2O + phosphatidylcholine (1-18:1, 2-18:1) → H+ + oleate + 1-acylglycerophosphocholine (18:1)  (lipid particle)
   Genes: COBRAProtein569
   Evidence: PMID 22345606

108. PE phospholipase A2 (1-16:0, 2-16:1), lipid particle, EC 3.1.1.3
   H2O + phosphatidylethanolamine (1-16:0, 2-16:1) → H+ + palmitoleate + 1-acylglycerophosphoethanolamine (16:0)  (lipid particle)
   Genes: COBRAProtein569
   Evidence: PMID 22345606

109. PE phospholipase A2 (1-16:1, 2-16:1), lipid particle, EC 3.1.1.3
   H2O + phosphatidylethanolamine (1-16:1, 2-16:1) → H+ + palmitoleate + 1-acylglycerophosphoethanolamine (16:1)  (lipid particle)
   Genes: COBRAProtein569
   Evidence: PMID 22345606

110. PE phospholipase A2 (1-18:0, 2-16:1), lipid particle, EC 3.1.1.3
   H2O + phosphatidylethanolamine (1-18:0, 2-16:1) → H+ + palmitoleate + 1-acylglycerophosphoethanolamine (18:0)  (lipid particle)
   Genes: COBRAProtein569
   Evidence: PMID 22345606

111. PE phospholipase A2 (1-18:1, 2-16:1), lipid particle, EC 3.1.1.3
   H2O + phosphatidylethanolamine (1-18:1, 2-16:1) → H+ + palmitoleate + 1-acylglycerophosphoethanolamine (18:1)  (lipid particle)
   Genes: COBRAProtein569
   Evidence: PMID 22345606

112. PE phospholipase A2 (1-16:0, 2-18:1), lipid particle, EC 3.1.1.3
   H2O + phosphatidylethanolamine (1-16:0, 2-18:1) → H+ + oleate + 1-acylglycerophosphoethanolamine (16:0)  (lipid particle)
   Genes: COBRAProtein569
   Evidence: PMID 22345606

113. PE phospholipase A2 (1-16:1, 2-18:1), lipid particle, EC 3.1.1.3
   H2O + phosphatidylethanolamine (1-16:1, 2-18:1) → H+ + oleate + 1-acylglycerophosphoethanolamine (16:1)  (lipid particle)
   Genes: COBRAProtein569
   Evidence: PMID 22345606

114. PE phospholipase A2 (1-18:0, 2-18:1), lipid particle, EC 3.1.1.3
   H2O + phosphatidylethanolamine (1-18:0, 2-18:1) → H+ + oleate + 1-acylglycerophosphoethanolamine (18:0)  (lipid particle)
   Genes: COBRAProtein569
   Evidence: PMID 22345606

115. PE phospholipase A2 (1-18:1, 2-18:1), lipid particle, EC 3.1.1.3
   H2O + phosphatidylethanolamine (1-18:1, 2-18:1) → H+ + oleate + 1-acylglycerophosphoethanolamine (18:1)  (lipid particle)
   Genes: COBRAProtein569
   Evidence: PMID 22345606

Subsystem: Steroid biosynthesis